Metabolic pathways - Klebsiella ornithinolytica S12 (part 6 of 11)
KEGG pathway ron01100
Organism: Klebsiella ornithinolytica S12 (Prokaryotes > Bacteria > Enterobacteria > Klebsiella)
Projected from a reference pathway through KEGG orthologs, so not all of it need apply to this organism.

## Reductive pentose phosphate cycle (Calvin cycle) (module M00165, partly present)
4. D-Glyceraldehyde 3-phosphate <=> Glycerone phosphate. Reaction R01015 (TE10_01690), as in step 5 of module M00001.
5. D-Glyceraldehyde 3-phosphate + Glycerone phosphate <=> D-Fructose 1,6-bisphosphate. Reaction R01068 (TE10_02610, TE10_07505, TE10_11540, TE10_23675, TE10_19485), as in step 4 of module M00001.
6. D-Fructose 1,6-bisphosphate <=> D-Fructose 6-phosphate. Reaction R00762 (TE10_01670, TE10_04595), as in step 8 of module M00003.
7. D-Fructose 6-phosphate + D-Glyceraldehyde 3-phosphate <=> D-Erythrose 4-phosphate + D-Xylulose 5-phosphate. Reaction R01067 (TE10_08820, TE10_08825, TE10_20310, TE10_20315, TE10_20860, TE10_23690), as in step 1 of module M00007.
8. D-Erythrose 4-phosphate + Glycerone phosphate <=> Sedoheptulose 1,7-bisphosphate. Sedoheptulose 1,7-bisphosphate <=> Glycerone phosphate + D-Erythrose 4-phosphate (R01829, EC 4.1.2.13). Catalysed by fructose-bisphosphate aldolase, class II: TE10_02610, TE10_07505, TE10_11540, TE10_23675; fructose-bisphosphate aldolase, class I: TE10_19485.
9. From the product of step 7: D-Erythrose 4-phosphate + D-Fructose 6-phosphate <=> Sedoheptulose 7-phosphate + D-Glyceraldehyde 3-phosphate. Reaction R08575 (TE10_05820), as in step 2 of module M00007.
10. From the product of step 8: Sedoheptulose 1,7-bisphosphate <=> Sedoheptulose 7-phosphate. Reaction R01845. No gene is listed for this step.
11. Sedoheptulose 7-phosphate + D-Glyceraldehyde 3-phosphate <=> D-Ribose 5-phosphate + D-Xylulose 5-phosphate. Reaction R01641 (TE10_08820, TE10_08825, TE10_20310, TE10_20315, TE10_20860, TE10_23690), as in step 3 of module M00007.
12. D-Ribose 5-phosphate <=> D-Ribulose 5-phosphate. Reaction R01056 (TE10_23650, TE10_04075), as in step 5 of module M00007.
13. From the product of step 11: D-Xylulose 5-phosphate <=> D-Ribulose 5-phosphate. Reaction R01529 (TE10_00385), as in step 4 of module M00007.
14. D-Ribulose 5-phosphate <=> D-Ribulose 1,5-bisphosphate. ATP + D-Ribulose 5-phosphate <=> ADP + D-Ribulose 1,5-bisphosphate (R01523, EC 2.7.1.19). Catalysed by phosphoribulokinase: TE10_00310.

## Pentose phosphate pathway (Pentose phosphate cycle) (module M00004, partly present)
1. beta-D-Glucose 6-phosphate <=> D-Glucono-1,5-lactone 6-phosphate. Reaction R02736 (TE10_18350), as in step 1 of module M00008. Alternatively: beta-D-Glucose 6-phosphate + NAD+ <=> D-Glucono-1,5-lactone 6-phosphate + NADH + H+ (R10907, EC 1.1.1.363). Catalysed by glucose-6-phosphate 1-dehydrogenase: TE10_18350.
2. D-Glucono-1,5-lactone 6-phosphate <=> 6-Phospho-D-gluconate. Reaction R02035 (TE10_04670, TE10_09660), as in step 2 of module M00008.
3. 6-Phospho-D-gluconate <=> D-Ribulose 5-phosphate. Reaction R01528 or R10221. No gene is listed for this step.
4. D-Ribulose 5-phosphate <=> D-Xylulose 5-phosphate. Reaction R01529 (TE10_00385), as in step 4 of module M00007.
5. From the product of step 3: D-Ribulose 5-phosphate <=> D-Ribose 5-phosphate. Reaction R01056 (TE10_23650, TE10_04075), as in step 5 of module M00007.
6. D-Ribose 5-phosphate + D-Xylulose 5-phosphate <=> Sedoheptulose 7-phosphate + D-Glyceraldehyde 3-phosphate. Reaction R01641 (TE10_08820, TE10_08825, TE10_20310, TE10_20315, TE10_20860, TE10_23690), as in step 3 of module M00007.
7. Sedoheptulose 7-phosphate + D-Glyceraldehyde 3-phosphate <=> D-Erythrose 4-phosphate + D-Fructose 6-phosphate. Reaction R08575 (TE10_05820), as in step 2 of module M00007.
8. D-Erythrose 4-phosphate + D-Xylulose 5-phosphate <=> D-Fructose 6-phosphate + D-Glyceraldehyde 3-phosphate. Reaction R01067 (TE10_08820, TE10_08825, TE10_20310, TE10_20315, TE10_20860, TE10_23690), as in step 1 of module M00007.
9. D-Fructose 6-phosphate <=> alpha-D-Glucose 6-phosphate. Reaction R13199 (pgi, TE10_05905, TE10_05910), as in step 2 of module M00001.
10. alpha-D-Glucose 6-phosphate <=> beta-D-Glucose 6-phosphate (R02739, EC 5.1.3.15, 5.3.1.9). Catalysed by glucose-6-phosphate 1-epimerase: TE10_12110; glucose-6-phosphate isomerase: pgi; glucose-6-phosphate isomerase, archaeal: TE10_05905, TE10_05910.

## Formaldehyde assimilation, serine pathway (module M00346, partly present)
1. Glycine <=> L-Serine. 5,10-Methylenetetrahydrofolate + Glycine + H2O <=> Tetrahydrofolate + L-Serine (R00945, EC 2.1.2.1). Catalysed by glycine hydroxymethyltransferase: TE10_21235.
2. L-Serine <=> Hydroxypyruvate. Reaction R00588. No gene is listed for this step.
3. Hydroxypyruvate <=> D-Glycerate. D-Glycerate + NAD+ <=> Hydroxypyruvate + NADH + H+ (R01388, EC 1.1.1.81). Catalysed by glyoxylate/hydroxypyruvate/2-ketogluconate reductase: TE10_01210; glyoxylate/hydroxypyruvate reductase: ghrA (TE10_11185), TE10_21720.
4. D-Glycerate <=> 2-Phospho-D-glycerate. D-Glycerate + ATP <=> 2-Phospho-D-glycerate + ADP (R08572, EC 2.7.1.165). Catalysed by glycerate 2-kinase: TE10_22595, TE10_24660; glycerate 2-kinase: TE10_15275.
5. 2-Phospho-D-glycerate <=> Phosphoenolpyruvate. Reaction R00658 (eno), as in step 9 of module M00001.
6. Phosphoenolpyruvate <=> Oxaloacetate. Reaction R00345 (TE10_02855), as in step 3 of module M00173.
7. Oxaloacetate <=> (S)-Malate. Reaction R00342 (TE10_25170), as in step 10 of module M00009.
8. (S)-Malate <=> L-Malyl-CoA. Reaction R01256. No gene is listed for this step.
9. L-Malyl-CoA <=> Glyoxylate. Reaction R00473. No gene is listed for this step.
10. Glyoxylate <=> Glycine. Reaction R00588. No gene is listed for this step.

## Lysine degradation, bacteria, L-lysine => succinate (module M00956, partly present)
1. L-Lysine <=> Cadaverine. L-Lysine <=> Cadaverine + CO2 (R00462, EC 4.1.1.18). Catalysed by lysine decarboxylase: TE10_06740, TE10_08330.
2. Cadaverine <=> 5-Aminopentanal. Cadaverine + 2-Oxoglutarate <=> 5-Aminopentanal + L-Glutamate (R12214, EC 2.6.1.82). Catalysed by putrescine aminotransferase: TE10_24495.
3. 5-Aminopentanal <=> 5-Aminopentanoate. 5-Aminopentanal + NAD+ + H2O <=> 5-Aminopentanoate + NADH + H+ (R12215, EC 1.2.1.19). Catalysed by aminobutyraldehyde dehydrogenase: TE10_13480.
4. 5-Aminopentanoate <=> 5-Oxopentanoate. Reaction R02274. No gene is listed for this step.
5. 5-Oxopentanoate <=> Glutarate. 5-Oxopentanoate + NAD+ + H2O <=> Glutarate + NADH + H+ (R02401, EC 1.2.1.20). Catalysed by succinate-semialdehyde dehydrogenase / glutarate-semialdehyde dehydrogenase: TE10_05415, gabD (TE10_07015).
6. Glutarate + 2-Oxoglutarate <=> (S)-2-Hydroxyglutarate + Succinate. Glutarate + 2-Oxoglutarate + Oxygen <=> (S)-2-Hydroxyglutarate + Succinate + CO2 (R12216, EC 1.14.11.64). Catalysed by glutarate dioxygenase: TE10_07025.
7. (S)-2-Hydroxyglutarate <=> 2-Oxoglutarate. (S)-2-Hydroxyglutarate + Quinone <=> 2-Oxoglutarate + Hydroquinone (R12217, EC 1.1.5.13). Catalysed by (S)-2-hydroxyglutarate dehydrogenase: TE10_07020.

## Methylcitrate cycle (module M00982, partly present)
1. Oxaloacetate + Propanoyl-CoA <=> 2-Methylcitrate. Reaction R00931. No gene is listed for this step.
2. 2-Methylcitrate <=> 2-Methyl-trans-aconitate. Reaction R11263. No gene is listed for this step.
3. 2-Methyl-trans-aconitate <=> (Z)-But-2-ene-1,2,3-tricarboxylate. Reaction R11264. No gene is listed for this step.
4. (Z)-But-2-ene-1,2,3-tricarboxylate <=> (2S,3R)-3-Hydroxybutane-1,2,3-tricarboxylate. (2S,3R)-3-Hydroxybutane-1,2,3-tricarboxylate <=> (Z)-But-2-ene-1,2,3-tricarboxylate + H2O (R04425, EC 4.2.1.99). Catalysed by aconitate hydratase 2 / 2-methylisocitrate dehydratase: TE10_06370, TE10_13750; aconitate hydratase A / 2-methylisocitrate dehydratase: TE10_12540.
5. (2S,3R)-3-Hydroxybutane-1,2,3-tricarboxylate <=> Succinate. (2S,3R)-3-Hydroxybutane-1,2,3-tricarboxylate <=> Pyruvate + Succinate (R00409, EC 4.1.3.30). Catalysed by isocitrate/methylisocitrate lyase: TE10_03585.
6. Succinate <=> Fumarate. Reaction R02164 (sdhA, sdhB, sdhC, sdhD, TE10_04300, TE10_04295, TE10_04290, TE10_04285), as in step 8 of module M00009.
7. Fumarate <=> (S)-Malate. Reaction R01082 (TE10_17200, TE10_15850, TE10_15990, fumC), as in step 9 of module M00009.
8. (S)-Malate <=> Oxaloacetate. Reaction R00342 (TE10_25170), as in step 10 of module M00009. Alternatively: Reaction R00361 (TE10_15815, TE10_20015), as in step 10 of module M00009.

## Pyrimidine degradation, uracil => beta-alanine, thymine => 3-aminoisobutanoate (module M00046, partly present)
1. Uracil <=> 5,6-Dihydrouracil. Reaction R00978 or R00977. No gene is listed for this step.
2. 5,6-Dihydrouracil <=> 3-Ureidopropionate. 5,6-Dihydrouracil + H2O <=> 3-Ureidopropionate (R02269, EC 3.5.2.2). Catalysed by dihydropyrimidinase: TE10_16760.
3. 3-Ureidopropionate <=> beta-Alanine. 3-Ureidopropionate + H2O <=> beta-Alanine + CO2 + Ammonia (R00905, EC 3.5.1.6). Catalysed by beta-ureidopropionase / N-carbamoyl-L-amino-acid hydrolase: TE10_08415, TE10_08710.
4. New starting compound: Thymine <=> (R)-5,6-Dihydrothymine. Reaction R01415 or R11026. No gene is listed for this step.
5. (R)-5,6-Dihydrothymine <=> (R)-3-Ureidoisobutyrate. (R)-5,6-Dihydrothymine + H2O <=> (R)-3-Ureidoisobutyrate (R03055, EC 3.5.2.2). Catalysed by dihydropyrimidinase: TE10_16760.
6. (R)-3-Ureidoisobutyrate <=> (R)-3-Amino-2-methylpropanoate. (R)-3-Ureidoisobutyrate + H2O <=> (R)-3-Amino-2-methylpropanoate + CO2 + Ammonia (R04666, EC 3.5.1.6). Catalysed by beta-ureidopropionase / N-carbamoyl-L-amino-acid hydrolase: TE10_08415, TE10_08710.

## Purine degradation, xanthine => urea (module M00546, partly present)
1. Xanthine <=> Urate. Reaction R02103 or R02107. No gene is listed for this step.
2. Urate <=> 5-Hydroxyisourate. Urate + NADH + H+ + Oxygen <=> 5-Hydroxyisourate + NAD+ + H2O (R09514, EC 1.14.13.113). Catalysed by FAD-dependent urate hydroxylase: TE10_10845.
3. 5-Hydroxyisourate <=> 5-Hydroxy-2-oxo-4-ureido-2,5-dihydro-1H-imidazole-5-carboxylate. 5-Hydroxyisourate + H2O <=> 5-Hydroxy-2-oxo-4-ureido-2,5-dihydro-1H-imidazole-5-carboxylate (R06601, EC 3.5.2.17). Catalysed by 5-hydroxyisourate hydrolase: TE10_10705, TE10_10855.
4. 5-Hydroxy-2-oxo-4-ureido-2,5-dihydro-1H-imidazole-5-carboxylate <=> (S)-Allantoin. 5-Hydroxy-2-oxo-4-ureido-2,5-dihydro-1H-imidazole-5-carboxylate <=> (S)-Allantoin + CO2 (R06604, EC 4.1.1.97). Catalysed by 2-oxo-4-hydroxy-4-carboxy-5-ureidoimidazoline decarboxylase: TE10_10850.
5. (S)-Allantoin <=> Allantoate. (S)-Allantoin + H2O <=> Allantoate (R02425, EC 3.5.2.5). Catalysed by allantoinase: TE10_10880.
6. Allantoate <=> Urea. Reaction R02422. No gene is listed for this step.

## Ascorbate degradation, ascorbate => D-xylulose-5P (module M00550, partly present)
1. Ascorbate <=> L-Ascorbate 6-phosphate. Protein N(pi)-phospho-L-histidine + Ascorbate <=> Protein histidine + L-Ascorbate 6-phosphate (R07671, EC 2.7.1.194). Catalysed by ascorbate PTS system EIIA or EIIAB component: TE10_02620, TE10_07525, TE10_20330; ascorbate PTS system EIIB component: TE10_02600, TE10_07520, TE10_20325; ascorbate PTS system EIIC component: TE10_02605, TE10_07515, TE10_20320.
2. L-Ascorbate 6-phosphate <=> 3-Dehydro-L-gulonate 6-phosphate. Reaction R07677. No gene is listed for this step.
3. 3-Dehydro-L-gulonate 6-phosphate <=> L-Xylulose 5-phosphate. 3-Dehydro-L-gulonate 6-phosphate + H+ <=> L-Xylulose 5-phosphate + CO2 (R07125, EC 4.1.1.85). Catalysed by 3-dehydro-L-gulonate-6-phosphate decarboxylase: sgbH (TE10_01370).
4. L-Xylulose 5-phosphate <=> L-Ribulose 5-phosphate. L-Ribulose 5-phosphate <=> L-Xylulose 5-phosphate (R03244, EC 5.1.3.22). Catalysed by L-ribulose-5-phosphate 3-epimerase: TE10_01375.
5. L-Ribulose 5-phosphate <=> D-Xylulose 5-phosphate (R05850, EC 5.1.3.4). Catalysed by L-ribulose-5-phosphate 4-epimerase: araD (TE10_01380), araD (TE10_06080).

## Cysteine biosynthesis, methionine => cysteine (module M00609, partly present)
1. L-Methionine <=> S-Adenosyl-L-methionine. Reaction R00177 (TE10_23785), as in step 1 of module M00034.
2. S-Adenosyl-L-methionine <=> S-Adenosyl-L-homocysteine. Reaction R10404. No gene is listed for this step.
3. S-Adenosyl-L-homocysteine <=> S-Ribosyl-L-homocysteine. S-Adenosyl-L-homocysteine + H2O <=> S-Ribosyl-L-homocysteine + Adenine (R00194, EC 3.2.2.9). Catalysed by adenosylhomocysteine nucleosidase: TE10_06615.
4. S-Ribosyl-L-homocysteine <=> L-Homocysteine. S-Ribosyl-L-homocysteine <=> (S)-4,5-Dihydroxypentane-2,3-dione + L-Homocysteine (R01291, EC 4.4.1.21). Catalysed by S-ribosylhomocysteine lyase: TE10_21940.
5. L-Homocysteine <=> L-Cystathionine. Reaction R10305. No gene is listed for this step.
6. L-Cystathionine <=> L-Cysteine. L-Cystathionine + H2O <=> L-Cysteine + Ammonia + 2-Oxobutanoate (R01001, EC 4.4.1.1). Catalysed by cystathionine gamma-lyase: TE10_24015.

## Adenine ribonucleotide degradation, AMP => Urate (module M00958, partly present)
1. AMP <=> IMP. Reaction R00181. No gene is listed for this step.
2. IMP <=> Inosine. IMP + H2O <=> Inosine + Orthophosphate (R01126, EC 3.1.3.5, 3.1.3.-). Catalysed by 5'-nucleotidase: TE10_09285; 5'/3'-nucleotidase: TE10_21680, surE (TE10_22395); 5'-nucleotidase / UDP-sugar diphosphatase: ushA (TE10_08045); GMP/IMP 5'-nucleotidase: TE10_00450.
3. From the substrate of step 1: AMP <=> Adenosine. AMP + H2O <=> Adenosine + Orthophosphate (R00183, EC 3.1.3.5). Catalysed by 5'-nucleotidase: TE10_09285; 5'/3'-nucleotidase: TE10_21680, surE; 5'-nucleotidase / UDP-sugar diphosphatase: ushA.
4. Adenosine <=> Inosine. Adenosine + H2O <=> Inosine + Ammonia (R01560, EC 3.5.4.4). Catalysed by adenosine deaminase: TE10_16060; purine-nucleoside/S-methyl-5'-thioadenosine phosphorylase / adenosine deaminase: TE10_17170, TE10_21460.
5. Inosine <=> Hypoxanthine. Inosine + Orthophosphate <=> Hypoxanthine + alpha-D-Ribose 1-phosphate (R01863, EC 2.4.2.1). Catalysed by purine-nucleoside phosphorylase: deoD (TE10_05700); purine-nucleoside/S-methyl-5'-thioadenosine phosphorylase / adenosine deaminase: TE10_17170, TE10_21460; purine/pyrimidine-nucleoside phosphorylase: TE10_07435.
6. Hypoxanthine <=> Xanthine. Reaction R01768 or R01769. No gene is listed for this step.
7. Xanthine <=> Urate. Reaction R02103 or R02107. No gene is listed for this step.

## GABA (gamma-Aminobutyrate) shunt (module M00027, partly present)
1. L-Glutamate <=> 4-Aminobutanoate. Reaction R00261. No gene is listed for this step.
2. 4-Aminobutanoate <=> Succinate semialdehyde. 4-Aminobutanoate + 2-Oxoglutarate <=> Succinate semialdehyde + L-Glutamate (R01648, EC 2.6.1.19). Catalysed by 4-aminobutyrate aminotransferase: TE10_00695, TE10_11000.
3. Succinate semialdehyde <=> Succinate. Succinate semialdehyde + NAD+ + H2O <=> Succinate + NADH + H+ (R00713, EC 1.2.1.16, 1.2.1.24). Catalysed by succinate-semialdehyde dehydrogenase / glutarate-semialdehyde dehydrogenase: TE10_05415, gabD; succinate-semialdehyde dehydrogenase: TE10_15050. Alternatively: Succinate semialdehyde + NADP+ + H2O <=> Succinate + NADPH + H+ (R00714, EC 1.2.1.16, 1.2.1.79). Catalysed by succinate-semialdehyde dehydrogenase / glutarate-semialdehyde dehydrogenase: TE10_05415, gabD; succinate-semialdehyde dehydrogenase: TE10_15050.

## C1-unit interconversion, prokaryotes (module M00140, partly present)
1. Tetrahydrofolate <=> 5,10-Methylenetetrahydrofolate. Reaction R00945 (TE10_21235), as in step 1 of module M00346.
2. 5,10-Methylenetetrahydrofolate <=> 5,10-Methenyltetrahydrofolate. 5,10-Methylenetetrahydrofolate + NADP+ <=> 5,10-Methenyltetrahydrofolate + NADPH (R01220, EC 1.5.1.5). Catalysed by methylenetetrahydrofolate dehydrogenase (NADP+) / methenyltetrahydrofolate cyclohydrolase: TE10_08180.
3. 5,10-Methenyltetrahydrofolate <=> 10-Formyltetrahydrofolate. 5,10-Methenyltetrahydrofolate + H2O <=> 10-Formyltetrahydrofolate + H+ (R01655, EC 3.5.4.9). Catalysed by methylenetetrahydrofolate dehydrogenase (NADP+) / methenyltetrahydrofolate cyclohydrolase: TE10_08180.
4. 10-Formyltetrahydrofolate <=> Tetrahydrofolate. Reaction R00943. No gene is listed for this step.

## Isoleucine biosynthesis, pyruvate => 2-oxobutanoate (module M00535, partly present)
1. Pyruvate <=> (R)-2-Methylmalate. Reaction R07399. No gene is listed for this step.
2. (R)-2-Methylmalate <=> 2-Methylmaleate. (R)-2-Methylmalate <=> 2-Methylmaleate + H2O (R03896, EC 4.2.1.35). Catalysed by 3-isopropylmalate/(R)-2-methylmalate dehydratase large subunit: TE10_06140; 3-isopropylmalate/(R)-2-methylmalate dehydratase small subunit: leuD.
3. 2-Methylmaleate <=> D-erythro-3-Methylmalate. 2-Methylmaleate + H2O <=> D-erythro-3-Methylmalate (R03898, EC 4.2.1.35). Catalysed by 3-isopropylmalate/(R)-2-methylmalate dehydratase large subunit: TE10_06140; 3-isopropylmalate/(R)-2-methylmalate dehydratase small subunit: leuD.
4. D-erythro-3-Methylmalate <=> 2-Oxobutanoate. 2-Oxobutanoate + CO2 + NADH + H+ <=> D-erythro-3-Methylmalate + NAD+ (R00994, EC 1.1.1.85). Catalysed by 3-isopropylmalate dehydrogenase: TE10_06145.

## Guanine ribonucleotide degradation, GMP => Urate (module M00959, partly present)
1. GMP <=> Guanosine. GMP + H2O <=> Guanosine + Orthophosphate (R01227, EC 3.1.3.5, 3.1.3.-). Catalysed by 5'-nucleotidase: TE10_09285; 5'/3'-nucleotidase: TE10_21680, surE; 5'-nucleotidase / UDP-sugar diphosphatase: ushA; GMP/IMP 5'-nucleotidase: TE10_00450.
2. Guanosine <=> Guanine. Guanosine + Orthophosphate <=> Guanine + alpha-D-Ribose 1-phosphate (R02147, EC 2.4.2.1). Catalysed by purine-nucleoside phosphorylase: deoD; purine-nucleoside/S-methyl-5'-thioadenosine phosphorylase / adenosine deaminase: TE10_17170, TE10_21460; purine/pyrimidine-nucleoside phosphorylase: TE10_07435.
3. Guanine <=> Xanthine. Guanine + H2O <=> Xanthine + Ammonia (R01676, EC 3.5.4.3). Catalysed by guanine deaminase: TE10_10860.
4. Xanthine <=> Urate. Reaction R02103 or R02107. No gene is listed for this step.

## Pectin degradation (module M00081, partly present)
1. Pectin <=> Pectate. Pectin + n H2O <=> n Methanol + Pectate (R02362, EC 3.1.1.11). Catalysed by pectinesterase: TE10_09680.
2. Pectate <=> Digalacturonate. Pectate + H2O <=> Digalacturonate + Pectate (R02360, EC 3.2.1.15). Catalysed by polygalacturonase: TE10_07295.
3. Digalacturonate <=> D-Galacturonate. Reaction R07413. No gene is listed for this step.

## GDP-DDmanHep biosynthesis, sedoheptulose-7P => GDP-DDmanHep (module M01028, partly present)
1. Sedoheptulose 7-phosphate <=> D-glycero-alpha-D-manno-Heptose 7-phosphate (R09769, EC 5.3.1.28). Catalysed by D-sedoheptulose 7-phosphate isomerase: gmhA.
2. D-glycero-alpha-D-manno-Heptose 7-phosphate <=> D-glycero-alpha-D-manno-Heptose 1,7-bisphosphate. Reaction R09770. No gene is listed for this step.
3. D-glycero-alpha-D-manno-Heptose 1,7-bisphosphate <=> D-glycero-alpha-D-manno-Heptose 1-phosphate. D-glycero-alpha-D-manno-Heptose 1,7-bisphosphate + H2O <=> D-glycero-alpha-D-manno-Heptose 1-phosphate + Orthophosphate (R09771, EC 3.1.3.83). Catalysed by D-glycero-D-manno-heptose 1,7-bisphosphate phosphatase: TE10_06810.
4. D-glycero-alpha-D-manno-Heptose 1-phosphate <=> GDP-D-glycero-alpha-D-manno-heptose. Reaction R09772. No gene is listed for this step.

## GDP-Man biosynthesis, Fru-6P => GDP-Man (module M01000, partly present)
1. D-Fructose 6-phosphate <=> D-Mannose 6-phosphate. D-Mannose 6-phosphate <=> D-Fructose 6-phosphate (R00772, EC 5.3.1.8). Catalysed by mannose-6-phosphate isomerase: TE10_15995.
2. D-Mannose 6-phosphate <=> D-Mannose 1-phosphate. Reaction R01818. No gene is listed for this step.
3. D-Mannose 1-phosphate <=> GDP-mannose. GTP + D-Mannose 1-phosphate <=> Diphosphate + GDP-mannose (R00885, EC 2.7.7.13). Catalysed by mannose-1-phosphate guanylyltransferase: cpsB (TE10_19260).

## Further reactions
- 3-Hydroxypropionyl-CoA <=> Propenoyl-CoA. 3-Hydroxypropionyl-CoA <=> Propenoyl-CoA + H2O (R03045, EC 4.2.1.17). Catalysed by enoyl-CoA hydratase: TE10_13015; 3-hydroxyacyl-CoA dehydrogenase / enoyl-CoA hydratase / 3-hydroxybutyryl-CoA epimerase: fadJ; 3-hydroxyacyl-CoA dehydrogenase / enoyl-CoA hydratase / 3-hydroxybutyryl-CoA epimerase / enoyl-CoA isomerase: fadB.
- Propenoyl-CoA <=> Propanoyl-CoA. Propanoyl-CoA + NADP+ <=> Propenoyl-CoA + NADPH + H+ (R00919, EC 1.3.1.-). Catalysed by acrylyl-CoA reductase (NADPH): TE10_25255.
- 2-Hydroxymuconate <=> gamma-Oxalocrotonate (R03966, EC 5.3.2.6). Catalysed by 4-oxalocrotonate tautomerase: TE10_13635.
- Acetaldehyde <=> Acetyl-CoA. Acetaldehyde + CoA + NAD+ <=> Acetyl-CoA + NADH + H+ (R00228, EC 1.2.1.10). Catalysed by acetaldehyde dehydrogenase / alcohol dehydrogenase: TE10_17475.
- 2-Hydroxy-5-methyl-cis,cis-muconate <=> 2-Oxo-5-methyl-cis-muconate (R05389, EC 5.3.2.6). Catalysed by 4-oxalocrotonate tautomerase: TE10_13635.
- 3-Oxo-OPC8-CoA <=> OPC6-CoA. OPC6-CoA + Acetyl-CoA <=> CoA + 3-Oxo-OPC8-CoA (R07891, EC 2.3.1.16). Catalysed by acetyl-CoA acyltransferase: fadA, fadI.
- 3-Oxo-OPC6-CoA <=> OPC4-CoA. OPC4-CoA + Acetyl-CoA <=> CoA + 3-Oxo-OPC6-CoA (R07895, EC 2.3.1.16). Catalysed by acetyl-CoA acyltransferase: fadA, fadI.
- 3-Oxo-OPC4-CoA <=> (+)-7-Isojasmonic acid CoA. (+)-7-Isojasmonic acid CoA + Acetyl-CoA <=> CoA + 3-Oxo-OPC4-CoA (R07899, EC 2.3.1.16). Catalysed by acetyl-CoA acyltransferase: fadA, fadI.
- 2-Oxoglutarate + Acetyl-CoA <=> (R)-2-Hydroxybutane-1,2,4-tricarboxylate. Acetyl-CoA + H2O + 2-Oxoglutarate <=> (R)-2-Hydroxybutane-1,2,4-tricarboxylate + CoA (R00271, EC 2.3.3.14). Catalysed by homocitrate synthase NifV: TE10_14840.
- 2-Oxoglutarate <=> L-Glutamate. L-Glutamate + NADP+ + H2O <=> 2-Oxoglutarate + Ammonia + NADPH + H+ (R00248, EC 1.4.1.13, 1.4.1.3, 1.4.1.4). Catalysed by glutamate dehydrogenase (NAD(P)+): TE10_13100; glutamate dehydrogenase (NADP+): TE10_12175; glutamate synthase (NADPH) large chain: gltB (TE10_25065); glutamate synthase (NADPH) small chain: TE10_25070.
- trans-Anhydromevalonate 5-phosphate <=> Isopentenyl phosphate. trans-Anhydromevalonate 5-phosphate <=> Isopentenyl phosphate + CO2 (R12895, EC 4.1.1.126). Catalysed by flavin prenyltransferase: TE10_20420.
- L-Lysine <=> D-Lysine (R00460, EC 5.1.1.10). Catalysed by amino-acid racemase: TE10_22970.
- L-2-Aminoadipate <=> 2-Oxoadipate. L-2-Aminoadipate + 2-Oxoglutarate <=> 2-Oxoadipate + L-Glutamate (R01939, EC 2.6.1.39). Catalysed by 2-aminoadipate transaminase: TE10_24105.
- 2-Oxoadipate <=> (R)-2-Hydroxyglutarate. 2-Oxoadipate + Oxygen <=> (R)-2-Hydroxyglutarate + CO2 (R13011, EC 1.13.11.93). Catalysed by 2-oxoadipate dioxygenase/decarboxylase: TE10_13345.
- (R)-2-Hydroxyglutarate <=> 2-Oxoglutarate (R13036, EC 1.1.-.-). Catalysed by (R)-2-hydroxyglutarate dehydrogenase: TE10_17270.
- 2-Phosphoglycolate <=> Glycolate. 2-Phosphoglycolate + H2O <=> Glycolate + Orthophosphate (R01334, EC 3.1.3.18). Catalysed by phosphoglycolate phosphatase: TE10_00380.
- Glyoxylate + L-Glutamate <=> 2-Oxoglutarate + Glycine. Glycine + 2-Oxoglutarate <=> Glyoxylate + L-Glutamate (R00372, EC 2.6.1.-). Catalysed by 2-aminoadipate transaminase: TE10_24105.
- Glyoxylate <=> Glycine. L-Alanine + Glyoxylate <=> Pyruvate + Glycine (R00369, EC 2.6.1.-). Catalysed by 2-aminoadipate transaminase: TE10_24105.
- Hydroxypyruvate <=> D-Glycerate. D-Glycerate + NADP+ <=> Hydroxypyruvate + NADPH + H+ (R01392, EC 1.1.1.79, 1.1.1.81). Catalysed by glyoxylate/hydroxypyruvate/2-ketogluconate reductase: TE10_01210; glyoxylate/hydroxypyruvate reductase: ghrA, TE10_21720.
- Uridine <=> alpha-D-Ribose 1-phosphate. Uridine + Orthophosphate <=> Uracil + alpha-D-Ribose 1-phosphate (R01876, EC 2.4.2.2, 2.4.2.3). Catalysed by uridine phosphorylase: TE10_03265; purine/pyrimidine-nucleoside phosphorylase: TE10_07435.
- D-Ribulose 1-phosphate <=> Glycerone phosphate. D-Ribulose 1-phosphate <=> Glycerone phosphate + Glycolaldehyde (R12696, EC 4.1.2.17). Catalysed by L-fuculose-phosphate aldolase: TE10_22720.
- Xylitol <=> D-Xylulose. Xylitol + NAD+ <=> D-Xylulose + NADH + H+ (R01896, EC 1.1.1.14). Catalysed by L-iditol 2-dehydrogenase: TE10_25145.
- D-Xylulose <=> D-Xylulose 5-phosphate. ATP + D-Xylulose <=> ADP + D-Xylulose 5-phosphate (R01639, EC 2.7.1.17). Catalysed by xylulokinase: TE10_01270, TE10_19455.
- trans-Cinnamate <=> cis-3-(3-Carboxyethenyl)-3,5-cyclohexadiene-1,2-diol. trans-Cinnamate + Oxygen + NADH + H+ <=> cis-3-(3-Carboxyethenyl)-3,5-cyclohexadiene-1,2-diol + NAD+ (R06783, EC 1.14.12.19). Catalysed by 3-phenylpropionate/trans-cinnamate dioxygenase ferredoxin reductase component: TE10_23735.
- p-Tolualdehyde <=> Toluate. p-Tolualdehyde + NADP+ + H2O <=> Toluate + NADPH + H+ (R05289, EC 1.2.1.28). Catalysed by benzaldehyde dehydrogenase (NAD): TE10_13500.
- 2-Methylbenzaldehyde <=> o-Toluate. 2-Methylbenzaldehyde + NADP+ + H2O <=> o-Toluate + NADPH + H+ (R05663, EC 1.2.1.28). Catalysed by benzaldehyde dehydrogenase (NAD): TE10_13500.
- 3-Methylbenzaldehyde <=> m-Methylbenzoate. 3-Methylbenzaldehyde + NADP+ + H2O <=> m-Methylbenzoate + NADPH + H+ (R05664, EC 1.2.1.28). Catalysed by benzaldehyde dehydrogenase (NAD): TE10_13500.
- Coproporphyrin III <=> Fe-coproporphyrin III. Fe-coproporphyrin III + 2 H+ <=> Coproporphyrin III + Fe2+ (R11329, EC 4.99.1.9). Catalysed by protoporphyrin/coproporphyrin ferrochelatase: TE10_08025.
- L-Leucine <=> 4-Methyl-2-oxopentanoate. L-Leucine + 2-Oxoglutarate <=> 4-Methyl-2-oxopentanoate + L-Glutamate (R01090, EC 2.6.1.42). Catalysed by branched-chain amino acid aminotransferase: TE10_02970.
- Oxaloacetate <=> L-Aspartate. L-Aspartate + 2-Oxoglutarate <=> Oxaloacetate + L-Glutamate (R00355, EC 2.6.1.1). Catalysed by aspartate aminotransferase: TE10_10505.
- Pyruvate <=> L-Alanine. L-Alanine + 2-Oxoglutarate <=> Pyruvate + L-Glutamate (R00258, EC 2.6.1.2). Catalysed by alanine-synthesizing transaminase: TE10_20270.
- N-Acetyl-L-citrulline <=> L-Citrulline. N-Acetyl-L-citrulline + H2O <=> Acetate + L-Citrulline (R09107, EC 3.5.1.16). Catalysed by acetylornithine deacetylase: TE10_02860, TE10_24045.
- Anthraniloyl-CoA <=> 2-Methylquinolin-4-ol. Anthraniloyl-CoA + 2 Malonyl-CoA <=> 2-Methylquinolin-4-ol + 3 CO2 + 3 CoA (R12049, EC 2.3.1.-). Catalysed by acyl carrier protein: TE10_00775, TE10_00780, TE10_11355.
- Indoleglycerol phosphate <=> Indole. Indoleglycerol phosphate <=> Indole + D-Glyceraldehyde 3-phosphate (R02340, EC 4.2.1.20). Catalysed by tryptophan synthase alpha chain: TE10_12440; tryptophan synthase beta chain: TE10_12445.
- Nitrogen <=> Ammonia. 16 ATP + Nitrogen + 8 Reduced ferredoxin + 8 H+ + 16 H2O <=> 16 Orthophosphate + 16 ADP + 8 Oxidized ferredoxin + 2 Ammonia + Hydrogen (R05185, EC 1.18.6.1). Catalysed by nitrogenase molybdenum-iron protein alpha chain: TE10_14795; nitrogenase iron protein NifH: nifH (TE10_14790); nitrogenase molybdenum-iron protein beta chain: TE10_14800.
- Acetate <=> Acetyl-CoA. ATP + Acetate + CoA <=> AMP + Diphosphate + Acetyl-CoA (R00235, EC 6.2.1.1). Catalysed by acetyl-CoA synthetase: TE10_03995.
- L-Gulonate <=> L-Gulono-1,4-lactone. L-Gulono-1,4-lactone + H2O <=> L-Gulonate (R02933, EC 3.1.1.17). Catalysed by gluconolactonase: TE10_01340.
- CO2 <=> Formate. CO2 + Hydrogen <=> Formate (R12754, EC 1.17.98.5). Catalysed by formate dehydrogenase (hydrogenase) / hydrogen-dependent carbon dioxide reductase: TE10_04010, TE10_04015, TE10_16805, TE10_16810, TE10_17065.
- 5,10-Methylenetetrahydrofolate <=> 5-Methyltetrahydrofolate. 5-Methyltetrahydrofolate + NAD+ <=> 5,10-Methylenetetrahydrofolate + NADH + H+ (R07168, EC 1.5.1.54). Catalysed by methylenetetrahydrofolate reductase (NADH): metF (TE10_02830).
- Thiamin monophosphate <=> Thiamine. Thiamin monophosphate + H2O <=> Thiamine + Orthophosphate (R02135, EC 3.1.3.1, 3.1.3.100). Catalysed by alkaline phosphatase: TE10_07395; ribosome biogenesis GTPase / thiamine phosphate phosphatase: TE10_04320.
- 2-trans,6-trans-Farnesal <=> Farnesoic acid. 2-trans,6-trans-Farnesal + NAD+ + H2O <=> Farnesoic acid + NADH + H+ (R08146, EC 1.2.1.3). Catalysed by aldehyde dehydrogenase (NAD+): TE10_20355.
- L-Threonine <=> 2-Oxobutanoate. L-Threonine <=> 2-Oxobutanoate + Ammonia (R00996, EC 4.3.1.19). Catalysed by threonine dehydratase: TE10_02980.
- (Gal)1 (GlcNAc)2 (S)1 <=> (Gal)1 (GlcNAc)1 (S)1. G13074 + H2O <=> G01391 + N-Acetyl-D-glucosamine (R07809, EC 3.2.1.52). Catalysed by hexosaminidase: TE10_04730.
- (Gal)1 (GlcNAc)2 (S)2 <=> (Gal)1 (GlcNAc)1 (S)1. G13073 + H2O <=> G01391 + N-Acetyl-D-glucosamine 6-sulfate (R07810, EC 3.2.1.52). Catalysed by hexosaminidase: TE10_04730.
- 7,8-Dihydroneopterin 3'-triphosphate <=> 6-Pyruvoyltetrahydropterin. 7,8-Dihydroneopterin 3'-triphosphate <=> 6-Pyruvoyltetrahydropterin + Triphosphate (R04286, EC 4.2.3.12). Catalysed by 6-pyruvoyltetrahydropterin/6-carboxytetrahydropterin synthase: TE10_22500.
- N-Acetyl-D-mannosamine <=> N-Acetyl-D-mannosamine 6-phosphate. ATP + N-Acetyl-D-mannosamine <=> ADP + N-Acetyl-D-mannosamine 6-phosphate (R02705, EC 2.7.1.60). Catalysed by N-acylmannosamine kinase: TE10_25080.
- Ammonia <=> L-Glutamine. ATP + L-Glutamate + Ammonia <=> ADP + Orthophosphate + L-Glutamine (R00253, EC 6.3.1.2). Catalysed by glutamine synthetase: glnA (TE10_02520).
